Path2Models BMID000000142086: D-Alanine metabolism
Organism: Micavibrio aeruginosavorus EPB
3 reactions and 3 genes.
The model assigns no subsystems; reactions are grouped by the KEGG pathway of their KEGG reaction, so a group may be only a fragment of its pathway. Arrows are two-way because the pipeline did not curate directions.

1. D-alanine:D-alanine ligase (ADP-forming) (MNXR614_i), EC 6.3.2.4
   H(+) + D-alanyl-D-alanine + ADP + phosphate <=> 2 D-alanine zwitterion + ATP  (intracellular)
   Genes: A11S_1808
   KEGG R01150

2. D-Alanine:2-oxoglutarate aminotransferase (MNXR629_i), EC 2.6.1.21
   pyruvate + D-glutamate <=> D-alanine zwitterion + 2-oxoglutarate  (intracellular)
   Genes: A11S_1215
   KEGG R01148

3. alanine racemase (MNXR626_i), EC 5.1.1.1
   D-alanine zwitterion <=> L-alanine zwitterion  (intracellular)
   Genes: A11S_2248
   KEGG R00401